Phosphoglycerolipid metabolism in an organism or community that the file does not name
Subsystem of EromaleaeSJ2008 (maureencarey/paradigm), a genome-scale metabolic model of an organism or community that the file does not name. It holds 10 reactions.
The model file names no subsystems; reactions are grouped by the subsystem or pathway that their identifiers have in BiGG, VMH, KEGG or MetaCyc, so a group may be only a fragment of its pathway.

reaction | equation | compartment | EC | gene rule | PMID
Phosphatidate phosphatase(18:1(9Z)/16:0) | H2O + 1-(9Z)-octadecenoyl,2-hexadecanoyl-sn-glycerol 3-phosphate -> 1,2-Diacyl-sn-glycerol (1-(9Z)-octadecenoyl,2-hexadecanoyl, 18:1(9Z)/16:0) + Phosphate | cytoplasm | - | - | -
CDP-diacylglycerol synthase (18:1(9Z)/16:0) | CTP + H+ + 1-(9Z)-octadecenoyl,2-hexadecanoyl-sn-glycerol 3-phosphate -> CDP-1-(11Z)-octadecenoyl,2-hexadecanoyl-sn-glycerol + Diphosphate | cytoplasm | - | - | -
Phosphatidate phosphatase(18:1(9Z)/16:1(9Z)) | H2O + 1-(9Z)-octadecenoyl,2-(9Z)-hexadecenoyl-sn-glycerol 3-phosphate -> 1,2-Diacyl-sn-glycerol (1-(9Z)-octadecenoyl,2-(9Z)-hexadecenoyl, 18:1(9Z)/16:1(9Z)) + Phosphate | cytoplasm | - | - | -
CDP-ethanolamine: diacylglycerol ethanolamine phosphotransferase (14:0/20:4(5Z,8Z,11Z,14Z)) | 1,2-Diacyl-sn-glycerol(14:0/20:4(5Z,8Z,11Z,14Z)) + CDPethanolamine -> CMP + H+ + Phosphatidylethanolamine(14:0/20:4(5Z,8Z,11Z,14Z)) | cytoplasm | - | - | -
CDP-choline: diacylglycerol choline phosphotransferase (14:0/18:0) | 1,2-Diacyl-sn-glycerol(14:0/18:0) + CDPcholine -> CMP + H+ + Phosphatidylcholine(14:0/18:0) | cytoplasm | - | - | -
2-lysophosphatidylcholine O-acyl transferase (14:0/20:5(5Z,8Z,11Z,14Z,17Z)) | 1-14:0-2-lysophosphatidylcholine + Timnodonyl coenzyme A -> CoA + Phosphatidylcholine(14:0/20:5(5Z,8Z,11Z,14Z,17Z)) | cytoplasm | - | - | -
2-lysophosphatidylethanolamine O-acyl transferase (14:0/20:4(5Z,8Z,11Z,14Z)) | 1-Acyl-sn-glycero-3-phosphoethanolamine (n-C14:0) + C20:4-CoA -> CoA + Phosphatidylethanolamine(14:0/20:4(5Z,8Z,11Z,14Z)) | cytoplasm | - | - | -
CDP-ethanolamine: diacylglycerol ethanolamine phosphotransferase (14:0/18:0) | 1,2-Diacyl-sn-glycerol(14:0/18:0) + CDPethanolamine -> CMP + H+ + Phosphatidylethanolamine(14:0/18:0) | cytoplasm | - | - | -
Diacylglycerol kinase(14:0/20:4(5Z,8Z,11Z,14Z)) | 1,2-Diacyl-sn-glycerol(14:0/20:4(5Z,8Z,11Z,14Z)) + ATP -> ADP + H+ + 1-tetradecanoyl-2-5,8,11,14-eicosatetraenoyl-sn-glycerol-3-phosphate | cytoplasm | - | - | -
2-lysophosphatidylethanolamine O-acyl transferase (14:0/18:0) | 1-Acyl-sn-glycero-3-phosphoethanolamine (n-C14:0) + Octadecanoyl-coa -> CoA + Phosphatidylethanolamine(14:0/18:0) | cytoplasm | - | - | -